Cardiolipin Biosynthesis CL(18:1(9Z)/20:5(5Z,8Z,11Z,14Z,17Z)/20:5(5Z,8Z,11Z,14Z,17Z)/22:6(4Z,7Z,10Z,13Z,16Z,19Z)) (PW298932)

Organism: Mus musculus
Category: Metabolic
Propagated by homology from PW217561

Reactions among these elements:
1. Dihydroxyacetone phosphate + NADH => Glycerol 3-phosphate + NAD; catalyst: Glycerol-3-phosphate dehydrogenase [NAD(+)], cytoplasmic (Gpd1)
2. CDP-DG(18:1(9Z)/20:5(5Z,8Z,11Z,14Z,17Z)) + Glycerol 3-phosphate => PGP(18:1(9Z)/20:5(5Z,8Z,11Z,14Z,17Z)) + Cytidine monophosphate; catalyst: CDP-diacylglycerol--glycerol-3-phosphate 3-phosphatidyltransferase, mitochondrial
3. Oleoyl-CoA + Glycerol 3-phosphate => Coenzyme A + LysoPA(18:1(9Z)/0:0); catalyst: Glycerol-3-phosphate acyltransferase (Gpam), glycerol-3-phosphate acyltransferase
4. LysoPA(18:1(9Z)/0:0) + Eicosapentaenoyl-CoA => Coenzyme A + PA(18:1(9Z)/20:5(5Z,8Z,11Z,14Z,17Z)); catalyst: 1-Acyl-sn-glycerol-3-phosphate acyltransferase epsilon

Proteins:
Glycerol-3-phosphate dehydrogenase [NAD(+)], cytoplasmic (Gpd1, P13707); Glycerol-3-phosphate dehydrogenase [NAD(+)], cytoplasmic (Gpd1, Q5DTS5); 1-Acyl-sn-glycerol-3-phosphate acyltransferase epsilon (Agpat5, Q9D1E8); 1-acyl-sn-glycerol-3-phosphate acyltransferase epsilon (Agpat5, Q8CGN6); Phosphatidate cytidylyltransferase 2 (Cds2, Q99L43); Phosphatidate cytidylyltransferase 2 (Cds2, Q6NSU1); CDP-diacylglycerol--glycerol-3-phosphate 3-phosphatidyltransferase, mitochondrial (Pgs1, Q8BHF7); CDP-diacylglycerol--glycerol-3-phosphate 3-phosphatidyltransferase, mitochondrial (Pgs1, Q8R4R7); Phosphatidylglycerophosphatase and protein-tyrosine phosphatase 1 (Ptpmt1, Q66GT5); Phosphatidylglycerophosphatase and protein-tyrosine phosphatase 1 (Ptpmt1, Q9D622); Glycerol-3-phosphate acyltransferase; Cardiolipin synthase

Genes in the diagram:
Gpam, Crls1

Metabolites:
CDP-DG(18:1(9Z)/20:5(5Z,8Z,11Z,14Z,17Z)); Coenzyme A; Cytidine monophosphate; Cytidine triphosphate; Dihydroxyacetone phosphate; Eicosapentaenoyl-CoA; Glycerol 3-phosphate; Hydrogen Ion; LysoPA(18:1(9Z)/0:0); NAD; NADH; Oleoyl-CoA; PA(18:1(9Z)/20:5(5Z,8Z,11Z,14Z,17Z)); PG(16:0/16:0); PGP(18:1(9Z)/20:5(5Z,8Z,11Z,14Z,17Z)); Phosphate; Pyrophosphate; Water

Summary:
Cardiolipin (CL) is an important component of the inner mitochondrial membrane where it constitutes about 20% of the total lipid composition. It is essential for the optimal function of numerous enzymes that are involved in mitochondrial energy metabolism (Wikipedia). Cardiolipin biosynthesis occurs mainly in the mitochondria, but there also exists an alternative synthesis route for CDP-diacylglycerol that takes place in the endoplasmic reticulum. This second route may supplement this pathway. All membrane-localized enzymes are coloured dark green in the image. First, dihydroxyacetone phosphate (or glycerone phosphate) from glycolysis is used by the cytosolic enzyme glycerol-3-phosphate dehydrogenase [NAD(+)] to synthesize sn-glycerol 3-phosphate. Second, the mitochondrial outer membrane enzyme glycerol-3-phosphate acyltransferase esterifies an acyl-group to the sn-1 position of sn-glycerol 3-phosphate to form 1-acyl-sn-glycerol 3-phosphate (lysophosphatidic acid or LPA). Third, the enzyme 1-acyl-sn-glycerol-3-phosphate acyltransferase converts LPA into phosphatidic acid (PA or 1,2-diacyl-sn-glycerol 3-phosphate) by esterifying an acyl-group to the sn-2 position of the glycerol backbone. PA is then transferred to the inner mitochondrial membrane to continue cardiolipin synthesis. Fourth, magnesium-dependent phosphatidate cytidylyltransferase catalyzes the conversion of PA into CDP-diacylglycerol. Fifth, CDP-diacylglycerol--glycerol-3-phosphate 3-phosphatidyltransferase synthesizes phosphatidylglycerophosphate (PGP). Sixth, phosphatidylglycerophosphatase and protein-tyrosine phosphatase dephosphorylates PGP to form phosphatidylglycerol (PG). Last, cardiolipin synthase catalyzes the synthesis of cardiolipin by transferring a phosphatidyl group from a second CDP-diacylglycerol to PG. It requires a divalent metal cation cofactor.